# Lipopolysaccharide biosynthesis - Burkholderia pseudomallei 1026b
KEGG pathway bpz00540
Organism: Burkholderia pseudomallei 1026b (Prokaryotes > Bacteria > Betaproteobacteria > Burkholderia)
The steps and any description are KEGG's general ones. This genome's genes are matched to them by orthology.
Only part of this genome's gene assignments is listed here.
Class: Metabolism > Glycan biosynthesis and metabolism

## KDO2-lipid A biosynthesis, Raetz pathway, LpxL-LpxM type (module M00060, partly present)
(1) UDP-N-acetyl-alpha-D-glucosamine => UDP-3-O-(3-hydroxytetradecanoyl)-N-acetylglucosamine. (3R)-3-Hydroxytetradecanoyl-[acyl-carrier protein] + UDP-N-acetyl-alpha-D-glucosamine <=> Acyl-carrier protein + UDP-3-O-(3-hydroxytetradecanoyl)-N-acetylglucosamine (R04567, EC 2.3.1.129). Catalysed by UDP-N-acetylglucosamine acyltransferase: lpxA (BP1026B_I1248).
(2) UDP-3-O-(3-hydroxytetradecanoyl)-N-acetylglucosamine => UDP-3-O-(3-hydroxytetradecanoyl)-D-glucosamine. UDP-3-O-(3-hydroxytetradecanoyl)-N-acetylglucosamine + H2O <=> UDP-3-O-(3-hydroxytetradecanoyl)-D-glucosamine + Acetate (R04587, EC 3.5.1.108). Catalysed by UDP-3-O-[3-hydroxymyristoyl] N-acetylglucosamine deacetylase: lpxC (BP1026B_I0289), wcbS (BP1026B_I0522).
(3) UDP-3-O-(3-hydroxytetradecanoyl)-D-glucosamine => UDP-2,3-bis(3-hydroxytetradecanoyl)glucosamine. UDP-3-O-(3-hydroxytetradecanoyl)-D-glucosamine + (3R)-3-Hydroxytetradecanoyl-[acyl-carrier protein] <=> UDP-2,3-bis(3-hydroxytetradecanoyl)glucosamine + Acyl-carrier protein (R04550, EC 2.3.1.191). Catalysed by UDP-3-O-[3-hydroxymyristoyl] glucosamine N-acyltransferase: lpxD (BP1026B_I1246).
(4) UDP-2,3-bis(3-hydroxytetradecanoyl)glucosamine => Lipid X. UDP-2,3-bis(3-hydroxytetradecanoyl)glucosamine + H2O <=> UMP + Lipid X (R04549, EC 3.6.1.54). Catalysed by UDP-2,3-diacylglucosamine hydrolase: BP1026B_I1142.
(5) UDP-2,3-bis(3-hydroxytetradecanoyl)glucosamine + Lipid X => Lipid A disaccharide. UDP-2,3-bis(3-hydroxytetradecanoyl)glucosamine + Lipid X <=> UDP + Lipid A disaccharide (R04606, EC 2.4.1.182). Catalysed by lipid-A-disaccharide synthase: lpxB (BP1026B_I1250).
(6) Lipid A disaccharide => 2,3,2'3'-Tetrakis(3-hydroxytetradecanoyl)-D-glucosaminyl-1,6-beta-D-glucosamine 1,4'-bisphosphate. ATP + Lipid A disaccharide <=> ADP + 2,3,2'3'-Tetrakis(3-hydroxytetradecanoyl)-D-glucosaminyl-1,6-beta-D-glucosamine 1,4'-bisphosphate (R04657, EC 2.7.1.130). Catalysed by tetraacyldisaccharide 4'-kinase: BP1026B_I2669.
(7) 2,3,2'3'-Tetrakis(3-hydroxytetradecanoyl)-D-glucosaminyl-1,6-beta-D-glucosamine 1,4'-bisphosphate => 3-Deoxy-D-manno-octulosonyl-lipid IV(A). 2,3,2'3'-Tetrakis(3-hydroxytetradecanoyl)-D-glucosaminyl-1,6-beta-D-glucosamine 1,4'-bisphosphate + CMP-3-deoxy-D-manno-octulosonate <=> 3-Deoxy-D-manno-octulosonyl-lipid IV(A) + CMP (R04658, EC 2.4.99.12). Catalysed by 3-deoxy-D-manno-octulosonic-acid transferase: waaA (BP1026B_I0656).
(8) 3-Deoxy-D-manno-octulosonyl-lipid IV(A) => KDO2-lipid IVA. 3-Deoxy-D-manno-octulosonyl-lipid IV(A) + CMP-3-deoxy-D-manno-octulosonate <=> KDO2-lipid IVA + CMP (R05074, EC 2.4.99.13). Catalysed by 3-deoxy-D-manno-octulosonic-acid transferase: waaA.
(9) KDO2-lipid IVA => Lauroyl-KDO2-lipid IV(A). Dodecanoyl-[acyl-carrier protein] + KDO2-lipid IVA <=> Lauroyl-KDO2-lipid IV(A) + Acyl-carrier protein (R05146, EC 2.3.1.241). Catalysed by Kdo2-lipid IVA lauroyltransferase/acyltransferase: BP1026B_I3303.
(10) Lauroyl-KDO2-lipid IV(A) => KDO2-lipid A. Reaction R05075.

## Further reactions
Lipid IVB => Deacyl-lipid IVB. Lipid IVB + H2O <=> Deacyl-lipid IVB + (R)-3-Hydroxymyristic acid (R12198, EC 3.1.1.-). Catalysed by lipid A 3-O-deacylase: BP1026B_I2991.
2,3,2'3'-Tetrakis(3-hydroxytetradecanoyl)-D-glucosaminyl-1,6-beta-D-glucosamine 1,4'-bisphosphate => Deacyl-lipid IVA. 2,3,2'3'-Tetrakis(3-hydroxytetradecanoyl)-D-glucosaminyl-1,6-beta-D-glucosamine 1,4'-bisphosphate + H2O <=> Deacyl-lipid IVA + (R)-3-Hydroxymyristic acid (R12199, EC 3.1.1.-). Catalysed by lipid A 3-O-deacylase: BP1026B_I2991.
KDO2-lipid A => (S)-2-Hydroxymyristate-modified lipid A. KDO2-lipid A + 2-Oxoglutarate + Oxygen <=> (S)-2-Hydroxymyristate-modified lipid A + Succinate + CO2 (R12210, EC 1.14.11.-). Catalysed by beta-hydroxylase: BP1026B_II1514.
Octadecanoyl-[acyl-carrier protein] + H. pylori KDO2-lipid IVA <=> Stearoyl-KDO2-lipid IVA + Acyl-carrier protein (R12193, EC 2.3.1.-). Catalysed by Kdo2-lipid IVA lauroyltransferase/acyltransferase: BP1026B_I3303.
3-Deoxy-D-manno-octulosonyl-lipid IV(A) + CMP-3-deoxy-D-manno-octulosonate <=> Di[3-deoxy-D-manno-octulosonyl]-lipid IV(A) + CMP (R06285, EC 2.4.99.13). Catalysed by 3-deoxy-D-manno-octulosonic-acid transferase: waaA.

## Other genes on the map
waaC1 (BP1026B_I0654): lipopolysaccharide heptosyltransferase I [K02841; EC 2.4.99.23]
waaC2 (BP1026B_I0732): lipopolysaccharide heptosyltransferase I [K02841; EC 2.4.99.23]
waaF (BP1026B_I2759): lipopolysaccharide heptosyltransferase II [K02843; EC 2.4.99.24]
BP1026B_II0476: ADP-heptose--lipooligosaccharideheptosyltransferase II [K02843; EC 2.4.99.24]
BP1026B_I2414: lipopolysaccharide core biosynthesis heptosyltransferase [K02849; EC 2.4.99.25]
